# Selenocompound metabolism - Chlamydia psittaci 01DC12
KEGG pathway cpsd00450
Organism: Chlamydia psittaci 01DC12 (Prokaryotes > Bacteria > Chlamydiota > Chlamydia)
Projected from a reference pathway through KEGG orthologs, so not all of it need apply to this organism.
Class: Metabolism > Metabolism of other amino acids

Reactions:
- L-Selenocysteine => L-Alanine + Hydrogen selenide. L-Selenocysteine + Reduced acceptor <=> Hydrogen selenide + L-Alanine + Acceptor (R03599, EC 4.4.1.16). Catalysed by cysteine desulfurase / selenocysteine lyase: BN356_0591.
- L-Selenomethionine => Selenomethionyl-tRNA(Met). ATP + L-Selenomethionine + tRNA(Met) <=> AMP + Diphosphate + Selenomethionyl-tRNA(Met) (R04773, EC 6.1.1.10). Catalysed by methionyl-tRNA synthetase: metG (BN356_6381).
- Selenite => Hydrogen selenide. Hydrogen selenide + 3 NADP+ + 3 H2O <=> Selenite + 3 NADPH + 5 H+ (R03596, EC 1.8.1.9). Catalysed by thioredoxin reductase (NADPH): trxB (BN356_4641).
- Methylselenic acid => Methaneselenol. 2 NADPH + 2 H+ + Methylselenic acid <=> 2 NADP+ + 2 H2O + Methaneselenol (R09372, EC 1.8.1.9). Catalysed by thioredoxin reductase (NADPH): trxB.
